Carbon fixation pathways in prokaryotes in Brucella abortus biovar 1 (strain 9-941)
Subsystem of Path2Models BMID000000141881, a genome-scale metabolic model of Brucella abortus biovar 1 (strain 9-941). It holds 32 reactions and 63 genes.
The model assigns no subsystems; reactions are grouped by the KEGG pathway of their KEGG reaction, so a group may be only a fragment of its pathway. Arrows are two-way because the pipeline did not curate directions.

- ADP + phosphate + succinyl-CoA(5-) <-> CoA + succinate(2-) + ATP in the intracellular. Succinate:CoA ligase (ADP-forming) (EC 6.2.1.4, 6.2.1.5), encoded by BruAb1_1901 or BruAb1_1902.
- H(+) + succinate(2-) + FAD <-> H(+) + FADH2 + fumarate(2-) in the intracellular. Succinate:(acceptor) oxidoreductase (EC 1.3.5.1, 1.3.99.1), encoded by BruAb1_1877 or BruAb1_1878 or BruAb1_1879 or BruAb1_1880.
- H2O + fumarate(2-) <-> (S)-malate in the intracellular. (S)-malate hydro-lyase (fumarate-forming) (EC 4.2.1.2), encoded by BruAb1_0967 or BruAb2_0187 or MetaCyc_GJC2_982_MONOMER or MetaCyc_GJC2_2396_MONOMER.
- H(+) + NADH(2-) + oxaloacetate <-> NAD(+) + (S)-malate in the intracellular. (S)-malate:NAD+ oxidoreductase (EC 1.1.1.299, 1.1.1.37, 1.1.1.38), encoded by BruAb1_1903 or MetaCyc_GJC2_1950_MONOMER.
- succinyl-CoA(5-) + (S)-malate <-> (S)-malyl-CoA + succinate(2-) in the intracellular. succinyl-CoA:malate CoA-transferase (EC 2.8.3.-), encoded by BruAb1_1901 or BruAb1_1902.
- acetyl-CoA(4-) + glyoxylate <-> (S)-malyl-CoA in the intracellular. (3S)-3-carboxy-3-hydroxypropanoyl-CoA glyoxylate-lyase (acetyl-CoA-forming) (EC 4.1.3.24), no gene assigned.
- H(+) + NADH(2-) + acetoacetyl-CoA(4-) <-> (S)-3-hydroxybutanoyl-CoA(4-) + NAD(+) in the intracellular. (S)-3-Hydroxybutanoyl-CoA:NAD+ oxidoreductase (EC 1.1.1.157, 1.1.1.211, 1.1.1.35), encoded by BruAb2_0439 or BruAb1_1945 or BruAb2_1026.
- H2O + crotonoyl-CoA(4-) <-> (S)-3-hydroxybutanoyl-CoA(4-) in the intracellular. (S)-3-Hydroxybutanoyl-CoA hydro-lyase (EC 4.2.1.-, 4.2.1.116, 4.2.1.17, 4.2.1.55), encoded by BruAb1_2157 or BruAb2_0439 or MetaCyc_GJC2_2071_MONOMER.
- H(+) + NADH(2-) + (6R)-5,10-methylenetetrahydrofolate <-> 5-methyltetrahydrofolate(2-) + NAD(+) in the intracellular. 5-methyltetrahydrofolate:NAD+ oxidoreductase (EC 1.5.1.20), encoded by BruAb1_1445 or MetaCyc_GJC2_1475_MONOMER.
- H2O + cis-aconitate(3-) <-> isocitrate(3-) in the intracellular. isocitrate hydro-lyase (cis-aconitate-forming) (EC 4.2.1.3), encoded by BruAb1_0090.
- CO(2) + 2-oxoglutarate + NADPH <-> NADP(+) + isocitrate(3-) in the intracellular. Isocitrate:NADP+ oxidoreductase (decarboxylating) (EC 1.1.1.42), encoded by BruAb1_1204.
- H(+) + malonyl-CoA(5-) + NADPH <-> CoA + 3-oxopropanoate + NADP(+) in the intracellular. 3-oxopropanoate:NADP+ oxidoreductase (CoA-malonylating) (EC 1.2.1.-, 1.2.1.18, 1.2.1.75), encoded by BruAb1_1811.
- (6R)-5,10-methylenetetrahydrofolate + NADP(+) <-> (6R)-5,10-methenyltetrahydrofolate + NADPH in the intracellular. 5,10-methylenetetrahydrofolate:NADP+ oxidoreductase (EC 1.5.1.5), encoded by BruAb2_0451 or MetaCyc_GJC2_2663_MONOMER.
- H2O + (6R)-5,10-methenyltetrahydrofolate <-> H(+) + 10-formyltetrahydrofolate(2-) in the intracellular. 5,10-Methenyltetrahydrofolate 5-hydrolase (decyclizing) (EC 3.5.4.9, 6.3.4.3), encoded by BruAb2_0451 or MetaCyc_GJC2_2663_MONOMER.
- ATP + formate + (6S)-5,6,7,8-tetrahydrofolate <-> 10-formyltetrahydrofolate(2-) + ADP + phosphate in the intracellular. Formate:tetrahydrofolate ligase (ADP-forming) (EC 3.5.4.9, 6.3.4.3), encoded by BruAb1_0728 or BruAb1_1796 or MetaCyc_GJC2_2663_MONOMER.
- H2O + cis-aconitate(3-) <-> citrate in the intracellular. citrate hydro-lyase (cis-aconitate-forming) (EC 4.2.1.3, 4.2.1.4), encoded by BruAb1_0090 or MetaCyc_GJC2_91_MONOMER.
- CoA + citrate + ATP <-> acetyl-CoA(4-) + oxaloacetate + ADP + phosphate in the intracellular. acetyl-CoA:oxaloacetate C-acetyltransferase [(pro-S)-carboxymethyl-forming, ADP-phosphorylating] (EC 2.3.3.8, 4.1.3.6), encoded by BruAb1_1154 or BruAb2_0163 or BruAb2_0351.
- diphosphate(3-) + AMP + acetyl-CoA(4-) <-> CoA + acetate + ATP in the intracellular. Acetate:CoA ligase (AMP-forming) (EC 6.2.1.1), encoded by BruAb1_1791 or MetaCyc_GJC2_1831_MONOMER.
- acetyl phosphate(2-) + ADP <-> acetate + ATP in the intracellular. ATP:acetate phosphotransferase (EC 2.7.2.1, 2.7.2.15), encoded by BruAb2_0815 or MetaCyc_GJC2_3032_MONOMER.
- CoA + acetoacetyl-CoA(4-) <-> 2 acetyl-CoA(4-) in the intracellular. Acetyl-CoA:acetyl-CoA C-acetyltransferase (EC 2.3.1.16, 2.3.1.9), encoded by BruAb1_1756 or BruAb2_0438 or BruAb2_0774.
- H(+) + malonyl-CoA(5-) + ADP + phosphate <-> acetyl-CoA(4-) + ATP + bicarbonate in the intracellular. Acetyl-CoA:carbon-dioxide ligase (ADP-forming) (EC 6.4.1.2), encoded by BruAb1_0917 or BruAb1_0918 or BruAb1_2007 or BruAb1_2082.
- pyruvate + ATP + bicarbonate <-> H(+) + oxaloacetate + ADP + phosphate in the intracellular. Pyruvate:carbon-dioxide ligase (ADP-forming) (EC 6.4.1.1), encoded by BruAb1_1764 or MetaCyc_GJC2_1804_MONOMER.
- H(+) + (S)-methylmalonyl-CoA(5-) + ADP + phosphate <-> ATP + bicarbonate + propionyl-CoA(4-) in the intracellular. Propanoyl-CoA:carbon-dioxide ligase (ADP-forming) (EC 6.4.1.3), encoded by BruAb1_1193 or BruAb1_1194.
- H(+) + CO(2) + reduced ferredoxin + acetyl-CoA(4-) <-> CoA + oxidized ferredoxin + pyruvate in the intracellular. pyruvate:ferredoxin 2-oxidoreductase (CoA-acetylating) (EC 1.2.7.-, 1.2.7.1), encoded by BruAb1_1132 or BruAb1_1133 or BruAb1_1134 or BruAb1_1135 or BruAb1_1894 or BruAb2_0033 or BruAb2_0697 or BruAb2_1023.
- 2 H(+) + CO(2) + 2 reduced ferredoxin + succinyl-CoA(5-) <-> CoA + 2 oxidized ferredoxin + 2-oxoglutarate in the intracellular. 2-oxoglutarate:ferredoxin oxidoreductase (decarboxylating) (EC 1.2.7.3), encoded by BruAb1_1132 or BruAb1_1894 or BruAb1_1898 or BruAb1_1899 or BruAb2_0697.
- pyruvate + ATP + phosphate <-> H(+) + diphosphate(3-) + AMP + phosphoenolpyruvate in the intracellular. ATP:pyruvate,phosphate phosphotransferase (EC 2.7.9.1), encoded by BruAb1_0522 or MetaCyc_GJC2_528_MONOMER.
- H2O + pyruvate + ATP <-> 2 H(+) + AMP + phosphoenolpyruvate + phosphate in the intracellular. ATP:pyruvate,water phosphotransferase (EC 2.7.9.2), encoded by BruAb1_1733.
- CoA + acetyl phosphate(2-) <-> acetyl-CoA(4-) + phosphate in the intracellular. acetyl-CoA:phosphate acetyltransferase (EC 2.3.1.8), encoded by MetaCyc_GJC2_1041_MONOMER.
- succinyl-CoA(5-) <-> (R)-methylmalonyl-CoA(5-) in the intracellular. (R)-Methylmalonyl-CoA CoA-carbonylmutase (EC 5.4.99.2), encoded by BruAb1_1195.
- (R)-methylmalonyl-CoA(5-) <-> (S)-methylmalonyl-CoA(5-) in the intracellular. Methylmalonyl-CoA epimerase (EC 5.1.99.1), encoded by BruAb1_0832.
- H2O + acryloyl-CoA(4-) <-> 3-hydroxypropanoyl-CoA(4-) in the intracellular. 3-Hydroxypropionyl-CoA hydro-lyase (EC 4.2.1.116, 4.2.1.17), encoded by BruAb1_2157 or BruAb2_0439 or MetaCyc_GJC2_2207_MONOMER.
- (3S)-citramalyl-CoA(5-) <-> mesaconyl-C4-CoA + H2O in the intracellular. (3S)-citramalyl-CoA hydro-lyase (mesaconyl-C4-CoA-forming), encoded by BruAb2_0162.